Path2Models BMID000000140251: Lipoic acid metabolism
Organism: Desulfovibrio vulgaris subsp. vulgaris (strain DP4)
4 reactions and 2 genes.
The model assigns no subsystems; reactions are grouped by the KEGG pathway of their KEGG reaction, so a group may be only a fragment of its pathway. Arrows are two-way because the pipeline did not curate directions.

1. protein N6-(octanoyl)lysine:sulfur sulfurtransferase, EC 2.8.1.8
   2 5'-deoxyadenosine + 2 L-methionine zwitterion + a [lipoyl-carrier protein] N6-lipoyl-L-lysine <-> 2 S-adenosyl-L-methionine + Protein N6-(octanoyl)lysine + 2 a sulfur acceptor  (intracellular)
   Genes: Dvul_2079

2. octanoyl-[acp]:protein N6-octanoyltransferase, EC 2.3.1.181
   apoprotein + octanoyl-[acyl-carrier protein] <-> Protein N6-(octanoyl)lysine + holo-[acyl-carrier protein]  (intracellular)
   Genes: Dvul_2078

3. lipoyl-[acp]:protein N6-lipoyltransferase, EC 2.3.1.181
   holo-[acyl-carrier protein] + a [lipoyl-carrier protein] N6-lipoyl-L-lysine <-> Lipoyl-[acp] + apoprotein  (intracellular)
   Genes: Dvul_2078

4. octanoyl-[acp]:sulfur sulfurtransferase, EC 2.8.1.8
   2 5'-deoxyadenosine + 2 L-methionine zwitterion + Lipoyl-[acp] <-> 2 S-adenosyl-L-methionine + 2 a sulfur acceptor + octanoyl-[acyl-carrier protein]  (intracellular)
   Genes: Dvul_2079

Genes: Dvul_2079, Dvul_2078